Glutathione metabolism in Helicobacter pylori J99
Subsystem of 85963.7 (emmamglass/PATHGENN), a genome-scale metabolic model of Helicobacter pylori J99. It holds 9 reactions and 5 genes.
The model file names no subsystems; reactions are grouped by the subsystem or pathway that their identifiers have in BiGG, VMH, KEGG or MetaCyc, so a group may be only a fragment of its pathway.
Identifiers like hpj:jhp_0023 are KEGG genes, often of other species, which seem to stand in for this genome's matching genes.

1. Isocitrate Dehydrogenase (Nadp+) (rxn33806_c), EC 1.1.1.42
   NADP + Isocitrate => NADPH + CO2 + 2-Oxoglutarate  (cytosol)
   Genes: hpj:jhp_0023

2. S-adenosylmethioninamine:cadaverine 3-aminopropyltransferase (rxn12049_c), EC 2.5.1.16
   Cadaverine + S-Adenosylmethioninamine <=> Aminopropylcadaverine + H+ + 5-Methylthioadenosine  (cytosol)
   Genes: hpj:jhp_0771

3. (5-Glutamyl)-peptide:amino-acid 5-glutamyltransferase (rxn11997_c), EC 2.3.2.2
   R-S-Glutathione + H2O <=> R-S-Cysteinylglycine + L-Glutamate  (cytosol)
   Genes: hpj:jhp_1046

4. Glutathione Gamma-Glutamylaminopeptidase (rxn33431_c), EC 2.3.2.2, 3.4.19.13
   H2O + GSH <=> L-Glutamate + Cys-Gly  (cytosol)
   Genes: hpj:jhp_1046

5. L-cysteinylglycine dipeptidase (rxn32991_c), EC 3.4.11.1, 3.4.11.2, 3.4.11.23
   Cys-Gly + H2O <=> Glycine + L-Cysteine  (cytosol)
   Genes: hpj:jhp_0517

6. Cytosol Aminopeptidase (rxn31689_c), EC 3.4.11.1, 3.4.11.2, 3.4.11.23
   R-S-Cysteinylglycine + H2O <=> Glycine + R-S-Alanine  (cytosol)
   Genes: hpj:jhp_0517

7. Glutathione:L-Amino-Acid 5-Glutamyltransferase (rxn05952_c), EC 2.3.2.2
   L-Amino acid + GSH <=> (5-L-Glutamyl)-L-amino acid + Cys-Gly  (cytosol)
   Genes: hpj:jhp_1046

8. gamma-L-Glutamyl-L-cysteinyl-glycine:spermidine ligase (ADP-forming) (rxn01403_c), EC 6.3.1.8, 6.3.1.9
   GSH + Spermidine + ATP => Glutathionylspermidine + ADP + Phosphate + H+  (cytosol)
   Genes: zal:AZF00_15680

9. gamma-L-Glutamyl-L-cysteinyl-glycine:spermidine amidase (rxn01404_c), EC 3.5.1.-, 3.5.1.78
   H2O + Glutathionylspermidine <=> GSH + Spermidine  (cytosol)
   Genes: zal:AZF00_15680